gallate degradation I in an organism or community that the file does not name
Subsystem of agita_genomic (mishakula-group/Dechloromonas_agitata_GSM), a genome-scale metabolic model of an organism or community that the file does not name. It holds 3 reactions and 1 gene.

1. 4-hydroxy-4-methyl-2-oxoglutarate pyruvate-lyase (pyruvate-forming) (rxn00004_c0), EC 4.1.3.17
   Parapyruvate <-> 2 Pyruvate-c0  (cytosol)
   Genes: NZ_KI912532_1_3464322_3464807
   KEGG R00008; MetaNetX MNXR106336

2. 4-carboxy-4-hydroxy-2-oxoadipate oxaloacetate-lyase (pyruvate-forming) (rxn00255_c0), EC 4.1.3.17
   4-Carboxy-4-hydroxy-2-oxoadipate <-> Pyruvate-c0 + Oxaloacetate-c0  (cytosol)
   Genes: NZ_KI912532_1_3464322_3464807
   KEGG R00350; MetaNetX MNXR106486

3. 4-oxalcitromalate aldolase (rxn12707_c0), EC 4.1.3.17
   4-oxalcitromalate-c0 <-> Pyruvate-c0 + Oxaloacetate-c0  (cytosol)
   Genes: NZ_KI912532_1_3464322_3464807